iEcun (maureencarey/paradigm), a genome-scale metabolic model of an organism or community that the file does not name: subsystems with one or two reactions
The model file names no subsystems; reactions are grouped by the subsystem or pathway that their identifiers have in BiGG, VMH, KEGG or MetaCyc, so a group may be only a fragment of its pathway.

Biomass and maintenance functions
1. Nucleoside-triphosphatase (ATP) (NTP1), EC 3.6.3.3, 3.6.3.38, 3.6.3.28, 3.6.3.21, 3.6.3.32, 3.6.3.34, 3.6.3.31, 3.6.3.20, 3.6.3.47, 3.6.3.41, 3.6.4.3, 3.6.4.7, 3.6.3.51, 3.6.4.1, 3.6.4.11, 3.6.3.6, 3.6.3.26, 3.6.3.7, 3.6.3.4, 3.6.3.49, 3.6.4.6, 3.6.4.9, 3.6.3.11, 3.6.1.3, 3.6.3.22, 3.6.3.5, 3.6.3.29, 3.6.3.18, 3.6.3.42, 3.6.3.17, 3.6.3.44, 3.6.3.19, 3.6.3.2, 3.6.3.25, 3.6.3.14, 3.6.4.8, 3.6.3.43, 3.6.3.30, 3.6.3.23, 3.6.3.8, 3.6.3.37, 3.6.3.15, 3.6.3.48, 3.6.3.36, 3.6.3.12, 3.6.4.4, 3.6.3.27, 3.6.3.24, 3.6.3.52, 3.6.3.1, 3.6.4.5, 3.6.3.54, 3.6.3.39, 3.6.1.8, 3.6.4.13, 3.6.3.10, 3.6.3.16, 3.6.1.15, 3.6.1.5, 3.6.4.2, 3.6.3.33, 3.6.3.50, 3.6.3.35, 3.6.4.12, 3.6.3.9, 3.6.3.40, 3.6.4.10, 3.6.3.53, 3.6.3.46
   ATP + H2O => ADP + H+ + Phosphate  (cytoplasm)
2. ATP maintenance requirement (ATPM), EC 3.6.3.3, 3.6.3.38, 3.6.3.28, 3.6.3.21, 3.6.3.32, 3.6.3.34, 3.6.3.31, 3.6.3.20, 3.6.3.47, 3.6.3.41, 3.6.4.3, 3.6.4.7, 3.6.3.51, 3.6.4.1, 3.6.4.11, 3.6.3.6, 3.6.3.26, 3.6.3.7, 3.6.3.4, 3.6.3.49, 3.6.4.6, 3.6.4.9, 3.6.3.11, 3.6.1.3, 3.6.3.22, 3.6.3.5, 3.6.3.29, 3.6.3.18, 3.6.3.42, 3.6.3.17, 3.6.3.44, 3.6.3.19, 3.6.3.2, 3.6.3.25, 3.6.3.14, 3.6.4.8, 3.6.3.43, 3.6.3.30, 3.6.3.23, 3.6.3.8, 3.6.3.37, 3.6.3.15, 3.6.3.48, 3.6.3.36, 3.6.3.12, 3.6.4.4, 3.6.3.27, 3.6.3.24, 3.6.3.52, 3.6.3.1, 3.6.4.5, 3.6.3.54, 3.6.3.39, 3.6.1.8, 3.6.4.13, 3.6.3.10, 3.6.3.16, 3.6.1.15, 3.6.1.5, 3.6.4.2, 3.6.3.33, 3.6.3.50, 3.6.3.35, 3.6.4.12, 3.6.3.9, 3.6.3.40, 3.6.4.10, 3.6.3.53, 3.6.3.46
   ATP + H2O => ADP + H+ + Phosphate  (cytoplasm)
   Genes: AEWR_020030 or AEWR_050010 or AEWR_110520 or AEWR_110830

Folate Metabolism
1. Tetrahydrofolate aminomethyltransferase (THFAT), EC 2.1.2.10
   H2O + 5,10-Methenyltetrahydrofolate => 5-Formyltetrahydrofolate + H+  (cytoplasm)
2. Folate reductase (FOLR2), EC 1.5.1.3
   Folate + NADPH => 7,8-Dihydrofolate + NADP+  (cytoplasm)

Aminosugars metabolism
1. N acetylglucosamine 6 phosphate synthase (ACGAM6PS), EC 2.3.1.4
   Acetyl-CoA + D-Glucosamine 6-phosphate => N-Acetyl-D-glucosamine 6-phosphate + CoA + H+  (cytoplasm)
2. Phosphoacetylglucosamine mutase (ACGAMPM), EC 5.4.2.3
   N-Acetyl-D-glucosamine 6-phosphate => N-Acetyl-D-glucosamine 1-phosphate  (cytoplasm)

Teichoic acid biosynthesis
1. Glycerol-3-phosphate cytidylyltransferase (G3PCT), EC 2.7.7.39
   CTP + Glycerol 3-phosphate + H+ => CDPglycerol + Diphosphate  (cytoplasm)

Gluconeogenesis
1. Pyruvate dehydrogenase (lipoamide) (PDHa), EC 1.2.4.1
   H+ + Lipoamide + Pyruvate => S-Acetyldihydrolipoamide + CO2  (cytoplasm)

ATP-driven transport
1. L-arginine transport via ABC system (ARGabc), EC 3.6.3.21
   L-Arginine [extracellular] + ATP [cytoplasm] + H2O [cytoplasm] => ADP [cytoplasm] + L-Arginine [cytoplasm] + H+ [cytoplasm] + Phosphate [cytoplasm]
2. L-lysine transport via ABC system (LYSabc), EC 3.6.3.21
   ATP [cytoplasm] + H2O [cytoplasm] + L-Lysine [extracellular] => ADP [cytoplasm] + H+ [cytoplasm] + L-Lysine [cytoplasm] + Phosphate [cytoplasm]

Drug metabolism - other enzymes
1. Cytochrome P-450 reductase, cytosol (CYTP450R), EC 1.6.2.4
   Oxidized flavoprotein (cytochrome P-450) + H+ + NADPH => Reduced flavoprotein (cytochrome P-450) + NADP+  (cytoplasm)

Benzoate degradation
1. 3-oxoadipyl-CoA thiolase (3OXCOAT), EC 2.3.1.16, 2.3.1.174
   CoA + 3-Oxoadipyl-CoA => Acetyl-CoA + Succinyl-CoA  (cytoplasm)

Alanine and Aspartate Metabolism
1. Asparagine synthase (glutamine-hydrolysing) (ASNS1), EC 6.3.5.4
   L-Aspartate + ATP + L-Glutamine + H2O => AMP + L-Asparagine + L-Glutamate + H+ + Diphosphate  (cytoplasm)
2. Asparagine synthetase (ASNS2), EC 6.3.1.1, 6.3.5.4
   L-Aspartate + ATP + Ammonium => AMP + L-Asparagine + H+ + Diphosphate  (cytoplasm)

ROS Detoxification
1. Superoxide dismutase (SPODM), EC 1.15.1.1
   2 H+ + 2 Superoxide anion => Hydrogen peroxide + O2  (cytoplasm)

Cofactor and Prosthetic Group Metabolism
1. Hydrogen peroxide reductase (thioredoxin) (THIORDXi), EC 1.11.1.16, 1.11.1.15
   Hydrogen peroxide + Reduced thioredoxin => 2 H2O + Oxidized thioredoxin  (cytoplasm)

Pentose and glucuronate interconversions
1. Arabinose reductase (ARABR), EC 1.1.1.2, 1.1.1.21
   L-Arabinose + H+ + NADPH => L Arabinitol + NADP+  (cytoplasm)
2. UDP-glucuronate glucuronohydrolase (UDPGNP), EC 2.4.1.17
   H2O + UDP-D-glucuronate => D-Glucuronate + H+ + UDP  (cytoplasm)
   Genes: AEWR_021420

Riboflavin metabolism
1. 2 5 diamino 6 ribitylamino 4 3H  pyrimidinone 5  phosphate deaminase (DRTPPD)
   2 5 diamino 6 ribitylamino 4 3H pyrimidinone 5 phosphate + H2O + H+ => 5-Amino-6-(5'-phosphoribitylamino)uracil + Ammonium  (cytoplasm)

Fatty acid biosynthesis
1. Fatty acid  CoA ligase  octadecynoate (FACOAL182)
   ATP + CoA + Octadecadienoate n C182 => AMP + Octadecynoyl CoA n C182CoA + Diphosphate  (cytoplasm)
2. KATp (KATpc), EC 2.3.1.16
   3-Oxoacyl-CoA + CoA => Acetyl-CoA + Acyl-CoA  (cytoplasm)

Cholesterol metabolism
1. Farnesyltranstransferase (FRTT), EC 2.5.1.29
   Farnesyl diphosphate + Isopentenyl diphosphate => Geranylgeranyl diphosphate + Diphosphate  (cytoplasm)
2. Hydroxymethylglutaryl CoA synthase (HMGCOAS), EC 2.3.3.10
   CoA + H+ + Hydroxymethylglutaryl CoA C27H39N7O20P3S => Acetoacetyl-CoA + Acetyl-CoA + H2O  (cytoplasm)

Xylose Metabolism
1. Xylose reductase (XYLR), EC 1.1.1.21, 1.1.1.307
   H+ + NADPH + D-Xylose => NADP+ + Xylitol  (cytoplasm)

Amino sugar and nucleotide sugar metabolism
1. L-glutamine:D-fructose-6-phosphate isomerase (deaminating) (GF6PTA_1), EC 2.6.1.16
   Beta-D-Fructose 6-phosphate + L-Glutamine => D-Glucosamine 6-phosphate + L-Glutamate  (cytoplasm)

Phosphate and sulfur
1. Sulfite reductase  NADPH2 (SULR_1), EC 1.8.1.2
   3 H2O + Hydrogen sulfide + 3 NADP+ => 4 H+ + 3 NADPH + Sulfite  (cytoplasm)

Complex Alcohol Metabolism
1. Aldehyde dehydrogenase  2 methylbutanol  NADP (ALCD22yi), EC 1.1.1.2, 1.1.1.21
   2 methylbutyraldehyde + H+ + NADPH => 2 methyl 1 butanol + NADP+  (cytoplasm)

Methionine Metabolism
1. Diphthine synthase (DIPS), EC 2.1.1.98
   S-Adenosyl-L-methionine + 2 3 Carboxy 3 aminopropyl L histidine => S-Adenosyl-L-homocysteine + 2 3 Carboxy 3 methylammonio propyl L histidine + H+  (cytoplasm)
2. O succinylhomoserine lyase  H2S (SHSL2), EC 2.5.1.-, 2.5.1.48
   Hydrogen sulfide + O-Succinyl-L-homoserine => L-Homocysteine + Succinate  (cytoplasm)

Other Amino Acid Metabolism
1. Glycylpeptide N tetradecanoyltransferase (GLPT), EC 2.3.1.97
   Glycylpeptide + Tetradecanoyl-CoA (n-C14:0CoA) => CoA + N Tetradecanoylglycylpeptide  (cytoplasm)
2. G glutamyltransferase (GTMLT), EC 2.3.2.2
   L-Alanine + Reduced glutathione => Cys Gly + 5 L Glutamyl L alanine  (cytoplasm)

Phospholipid Metabolism
1. Phospholipase B  phosphatidylcholine   yeast specific (PLBPC_SC)
   H2O + 0.005 Phosphatidylcholine yeast specific => 0.02 Decanoate (n-C10:0) + 0.06 Dodecanoate (n-C12:0) + 0.5 Sn-Glycero-3-phosphocholine + H+ + 0.27 Hexadecanoate (n-C16:0) + 0.17 Hexadecenoate (n-C16:1) + 0.05 Octadecanoate (n-C18:0) + 0.24 Octadecenoate (n-C18:1) + 0.09 Octadecadienoate n C182 + 0.1 Tetradecanoate (n-C14:0)  (cytoplasm)
2. Phospholipase D  yeast specific (PLD_SC)
   H2O + 0.01 Phosphatidylcholine yeast specific => Choline + H+ + 0.01 Phosphatidate yeast specific  (cytoplasm)

Polyprenyl Metabolism
1. Undecaprenyl-diphosphate synthase (UDPDPS)
   All trans Decaprenyl diphosphate + Isopentenyl diphosphate => Diphosphate + Undecaprenyl diphosphate  (cytoplasm)
2. UDPDPS2
   (E,E,E,E,E,E,E,Z,Z) Decaprenyl diphosphate + Isopentenyl diphosphate => Diphosphate + Undecaprenyl diphosphate  (cytoplasm)

Quinone Biosynthesis
1. HBZOPT6
   4-Hydroxybenzoate + All-trans-Octaprenyl diphosphate (5 repeating units) => 3 Hexaprenyl 4 hydroxybenzoate + Diphosphate  (cytoplasm)
2. OHPHM6n (OHPHM6nc)
   2-Octaprenyl-6-hydroxyphenol (5 repeating units) + S-Adenosyl-L-methionine => 2-Octaprenyl-6-methoxyphenol (5 repeating units) + S-Adenosyl-L-homocysteine + H+  (cytoplasm)

Nitrite metabolism
1. NTRARz
   Nitrate + Reduced thioredoxin => H2O + Nitrite + Oxidized thioredoxin  (cytoplasm)

One carbon pool by folate
1. Folate reductase (FOLR2_1), EC 1.5.1.3
   Folate + H+ + NADPH => 7,8-Dihydrofolate + NADP+  (cytoplasm)
2. Dihydrofolate reductase (NAD+) (DHFR2i), EC 1.5.1.3
   7,8-Dihydrofolate + H+ + NADH => NAD+ + 5,6,7,8-Tetrahydrofolate  (cytoplasm)

Carbohydrates and related molecules
1. 2 dehydro 3 deoxy D gluconate 5 dehydrogenase (DKII)
   4S 4 6 Dihydroxy 2 5 dioxohexanoate + H+ + NADH => 2-Dehydro-3-deoxy-D-gluconate + NAD+  (cytoplasm)
2. FORAMD, EC 3.5.1.49
   Formamide + H2O => Formate + Ammonium  (cytoplasm)

Anaplerotic Reactions
1. Inorganic diphosphatase (PPA), EC 3.6.1.1
   H2O + Diphosphate => H+ + 2 Phosphate  (cytoplasm)
2. Malic enzyme (NADP) (ME2), EC 1.1.1.40
   L-Malate + NADP+ => CO2 + NADPH + Pyruvate  (cytoplasm)

Translation
1. Pseudouridylate synthase (PSUDS)
   2 H+ + Alpha-D-Ribose 5-phosphate + Uracil => H2O + Pseudouridine 5 phosphate C9H11N2O9P  (cytoplasm)

Central Metabolism
1. Glycerol-3-phosphate dehydrogenase (FAD) (G3PD), EC 1.1.5.3, 1.1.99.5
   FAD + Glycerol 3-phosphate => Dihydroxyacetone phosphate + FADH2  (cytoplasm)

Aromatic Compound degradation
1. Oxopimelylcoa:glutarylcoa acyltransferase (OGCOAAT), EC 2.3.1.16
   3-Oxopimeloyl-CoA + CoA => Acetyl-CoA + Glutaryl-CoA mitochondria + 5 H+  (cytoplasm)

N-Glycan biosynthesis
1. Dolichyl-phosphate beta-D-mannosyltransferase (DOLPMT)
   Dolichol phosphate C15H27O4P + GDP-D-mannose => Dolichyl phosphate D mannose + GDP  (cytoplasm)
2. Trans,trans,cis-geranylgeranyl diphosphate synthase (FTc), EC 2.5.1.-
   Farnesyl diphosphate + Isopentenyl diphosphate => Diphosphate + Trans,trans,cis-Geranylgeranyl diphosphate  (cytoplasm)

Alternate Carbon, Butanediol Metabolism
1. Acetoin dehydrogenase (ACTD2)
   R Acetoin + CoA + NAD+ => Acetaldehyde + Acetyl-CoA + H+ + NADH  (cytoplasm)

Amino acids and related molecules
1. Gamma glutamyltransferase (GGTAe2), EC 3.4.19.13
   Reduced glutathione + H2O => Cys Gly + L-Glutamate  (extracellular)
2. ATPL arginine N phosphotransferase (ARGKr), EC 2.7.3.3
   L-Arginine + ATP => ADP + L Arginine phosphate + H+  (cytoplasm)
   Genes: AEWR_020440

Starch and sucrose metabolism
1. UDPglucose:D-glucose-6-phosphate 1-alpha-D-glucosyltransferase (UG6PGT), EC 2.4.1.15
   Alpha-D-glucose 6 phosphate + UDPglucose => H+ + Alpha,alpha'-Trehalose 6-phosphate + UDP  (cytoplasm)
   Genes: AEWR_010630 or AEWR_010700
2. Alpha,alpha-trehalase (TREHe), EC 3.2.1.28
   H2O + Trehalose => 2 D-Glucose  (extracellular)
   Genes: AEWR_021330

Tyrosine, Tryptophan, and Phenylalanine Metabolism
1. Anthranilate phosphoribosyltransferase (ANPRT), EC 2.4.2.18
   Anthranilate + 5-Phospho-alpha-D-ribose 1-diphosphate => Diphosphate + N-(5-Phospho-D-ribosyl)anthranilate  (cytoplasm)
   Genes: AEWR_011110

Porphyrin and chlorophyll metabolism
1. Fe(II):oxygen oxidoreductase Porphyrin and chlorophyll metabolism EC:1.16.3.1 (r0016)
   4 Fe2+ + 4 H+ + O2 => 4 Iron (Fe3+) + 2 H2O  (extracellular)
   Genes: AEWR_011170 or AEWR_061360
2. Heme O monooxygenase  mitochondrial (HEMEOMOmc)
   Heme O C49H56FeN4O5 + NADH + O2 => H2O + Heme A C49H55FeN4O6 + NAD+  (cytoplasm)

Vitamins and Cofactor Biosynthesis
1. Acyl Carrier Protein Synthase (ACPS), EC 3.6.1.-
   CoA + H2O => 2 H+ + Pantetheine 4'-phosphate + Adenosine 3',5'-bisphosphate  (cytoplasm)
   Genes: AEWR_031410 or AEWR_090470 or AEWR_100550 or AEWR_100910

NAD Metabolism
1. 5'-nucleotidase (NT5C), EC 3.1.3.5, 3.1.3.-
   H2O + Nicotinate D-ribonucleotide => Nicotinate D-ribonucleoside + Phosphate  (cytoplasm)
   Genes: AEWR_040920

Aromatic Compounds Degradation, B Ketoadipate pathway
1. 3-oxoadipate enol-lactone hydrolase (OXOAEL), EC 3.1.1.24
   5-Oxo-4,5-dihydrofuran-2-acetate + H2O => 3-Oxoadipate + H+  (cytoplasm)
   Genes: AEWR_050810

Aromatic Acid Breakdown
1. Phenylacetyl CoA thioesterase (PHACTE), EC 3.1.2.-, 3.1.2.23, 3.1.2.20
   H2O + Phenylacetyl-CoA => CoA + Phenylacetic acid  (cytoplasm)
   Genes: AEWR_051530

TETRAHYDROBIOPTERIN METABOLISM
1. GTP 7,8-8,9-dihydrolase Folate biosynthesis EC:3.5.4.16 (r0777)
   2,5-Diaminopyrimidine nucleoside triphosphate + 4 H+ => 2,5-Diamino-6-(5-triphosphoryl-3,4-trihydroxy-2-oxopentyl)- amino-4-oxopyrimidine  (cytoplasm)
   Genes: AEWR_070030

Citrate cycle (TCA cycle)
1. Isocitrate:NADP+ oxidoreductase (decarboxylating) Citrate cycle (TCA cycle) EC:1.1.1.42 (r0422)
   Isocitrate + NADP+ => Oxalatosuccinate(3-) + H+ + NADPH  (cytoplasm)
   Genes: AEWR_081800

Urea cycle/amino group metabolism
1. HCO3 equilibration reaction, extracellular (HCO3Ee), EC 4.2.1.1
   CO2 + H2O => H+ + Bicarbonate  (extracellular)
   Genes: AEWR_100520
2. Arginase (ARGN), EC 3.5.3.1
   L-Arginine + H2O => Ornithine + Urea CH4N2O  (cytoplasm)

Butanoate metabolism
1. HCO3 equilibration reaction (HCO3E), EC 4.2.1.1
   CO2 + H2O => H+ + Bicarbonate  (cytoplasm)
   Genes: AEWR_100520

Peptidoglycan Metabolism
1. UDP-N-acetylglucosamine-N-acetylmuramyl-(pentapeptide)pyrophosphoryl-undecaprenol N-acetylglucosamine transferase (UAGPT2), EC 2.4.1.227
   Undecaprenyl-diphospho-N-acetylmuramoyl-L-alanyl-gamma-D-glutamyl-L-lysyl-D-alanyl-D-alanine + UDP-N-acetyl-D-glucosamine => H+ + Undecaprenyl-diphospho-N-acetylmuramoyl-(N-acetylglucosamine)-L-alanyl-gamma-D-glutamyl-L-lysyl-D-alanyl-D-alanine + UDP  (cytoplasm)
   Genes: AEWR_111440

Redox Metabolism
1. CYTBD2
   2 H+ [cytoplasm] + Menaquinol 8 [cytoplasm] + 0.5 O2 [cytoplasm] => H2O [cytoplasm] + 2 H+ [extracellular] + Menaquinone 8 [cytoplasm]

Pyruvate metabolism;Glyoxylate metabolism
1. (FeFe)-hydrogenase, cytoplasm (HYDA), EC 1.12.7.2, 1.12.99.-
   2 Reduced ferredoxin => 2 Oxidized ferredoxin + Hydrogen + 2 H+  (cytoplasm)

Glycolysis/Gluconeogensis/Butanoate metabolism
1. Acetolactate synthase (step 1) (ACLSa)
   H+ + Pyruvate + Thiamine diphosphate => 2-(alpha-Hydroxyethyl)thiamine diphosphate + CO2  (cytoplasm)

ORN transport
1. Ornithine transport via ABC system (ORNabc), EC 3.6.3.21
   ATP [cytoplasm] + H2O [cytoplasm] + Ornithine [extracellular] => ADP [cytoplasm] + H+ [cytoplasm] + Ornithine [cytoplasm] + Phosphate [cytoplasm]

Phosphoglycerolipid metabolism
1. CDP-diacylglycerol synthase (18:1(9Z)/16:0) (CDPDAGS_OLE_PALM)
   CTP + H+ + 1-(9Z)-octadecenoyl,2-hexadecanoyl-sn-glycerol 3-phosphate => CDP-1-(11Z)-octadecenoyl,2-hexadecanoyl-sn-glycerol + Diphosphate  (cytoplasm)

Starch metabolism
1. Glucose-1-phosphate adenylyltransferase (chloroplast) (GLPThic), EC 2.7.7.27
   ATP + D-Glucose 1-phosphate => ADPglucose + Diphosphate  (cytoplasm)
   Genes: AEWR_051370 or AEWR_100610

Lysine metabolism
1. Saccharopine dehydrogenase (NAD, L-glutamate forming), mitochondrial (SACCD4mc), EC 1.5.1.10, 1.5.1.9
   H2O + NADP+ + L Saccharopine => L 2 Aminoadipate 6 semialdehyde + L-Glutamate + H+ + NADPH  (cytoplasm)
   Genes: AEWR_101420

Pentose phosphate pathway;Carbon fixation
1. Transketolase 2 (TKT2hc), EC 2.2.1.1
   D-Erythrose 4-phosphate + D-Xylulose 5-phosphate => Beta-D-Fructose 6-phosphate + Glyceraldehyde 3-phosphate  (cytoplasm)

Glycolysis / Gluconeogenesis;Alanine and aspartate metabolism
1. Pyruvate dehydrogenase (lipoamide), chloroplast irreversible (PDHam2hic), EC 1.2.4.1
   2-(alpha-Hydroxyethyl)thiamine diphosphate + Lipoamide => S-Acetyldihydrolipoamide + Thiamine diphosphate  (cytoplasm)

Phenylalanine, tyrosine and tryptophan biosynthesis
1. N-(5-Phospho-D-ribosyl)anthranilate:pyrophosphate phosphoribosyl-transferase (ANTPPTc), EC 2.4.2.18
   Anthranilate + 5-Phospho-alpha-D-ribose 1-diphosphate => H+ + Diphosphate + N-(5-Phospho-D-ribosyl)anthranilate  (cytoplasm)
   Genes: AEWR_011110

Biosynthesis of steroids
1. Geranyl pyrophosphate synthase, chloroplast (GPPShc), EC 2.5.1.1
   Dimethylallyl diphosphate + Isopentenyl diphosphate => Geranyl diphosphate + H+ + Diphosphate  (cytoplasm)
   Genes: AEWR_111810

Carbon fixation
1. Sedoheptulose 1,7-bisphosphate D-glyceraldehyde-3-phosphate-lyase (FBA3hic), EC 4.1.2.13
   Dihydroxyacetone phosphate + D-Erythrose 4-phosphate => Sedoheptulose 1,7-bisphosphate  (cytoplasm)
2. Carbonate dehydratase (HCO3 equilibration reaction), irreversible, chloroplast (HCO3Ehic), EC 4.2.1.1
   H+ + Bicarbonate => CO2 + H2O  (cytoplasm)
   Genes: AEWR_100520

Murein Recycling
1. Murein L,D-endopeptidase (murein3px3p) (periplasm) (MLDEP1ppc)
   H2O + Two disacharide linked murein units, tripeptide crosslinked tripeptide (A2pm->A2pm) (middle of chain) => Two linked disacharide tripeptide murein units (uncrosslinked, middle of chain)  (extracellular)
2. Murein L,D-endopeptidase (murein5px3p) (periplasm) (MLDEP2ppc)
   H2O + Two disacharide linked murein units, pentapeptide corsslinked tripeptide (A2pm->A2pm) (middle of chain) => Two linked disacharide pentapeptide and tripeptide murein units (uncrosslinked, middle of chain)  (extracellular)

Photorespiration/Glyoxylate Degredation
1. Formate dehydrogenase (cytochrome c553) (FDH6)
   2 Formate + 2 H+ + O2 => 2 CO2 + 2 H2O  (cytoplasm)

Vitamin B6 metabolism
1. Pyridoxamine-pyruvic transaminase (PDYXPT_c)
   Pyridoxamine + Pyruvate => L-Alanine + Pyridoxal  (cytoplasm)

Citric Acid Cycle
1. Fumarase (FUM), EC 4.2.1.2
   Fumarate + H2O => L-Malate  (cytoplasm)

Nitrogen metabolism
1. N-carbamoylputrescine amidohydrolase (CBPAH)
   N-Carbamoylputrescine + 2 H2O + 2 H+ => Bicarbonate + Ammonium + Putrescine  (cytoplasm)
2. Ureidoglycolate hydrolase (UGLYCH), EC 3.5.3.19, 3.5.1.116
   H2O + 2 H+ + (-)-Ureidoglycolate => CO2 + Glyoxylate + 2 Ammonium  (cytoplasm)

Glucan Metabolism
1. Glucan hydrolysis by beta-1,4- and beta-1,3 glucosidase (GLS2e)
   Beta-1,3/1,4-glucan (Barley, n=1500, Glc beta1->3,4 Glc) + 249 H2O => 250 Beta-1,3/1,4-glucan (Barley, n=6, Glc beta1->3,4 Glc)  (extracellular)
2. Glucan hydrolysis by beta-1,4- and beta-1,3 glucosidase (GLS2)
   Beta-1,3/1,4-glucan (Barley, n=6, Glc beta1->3,4 Glc) + 5 H2O => 6 D-Glucose  (cytoplasm)

GlycolysisGluconeogenesis
1. Glucokinase (GLUK), EC 2.7.1.2
   ATP + D-Glucose => ADP + Beta D glucose 6 phosphate + H+  (cytoplasm)

Valine, leucine and isoleucine biosynthesis
1. Ketol-acid reductoisomerase,  3-Hydroxy-3-methyl-2-oxobutanoic acid forming (KARI_3hmoac), EC 5.4.99.3, 1.1.1.86
   (S)-2-Acetolactate => 3-Hydroxy-3-methyl-2-oxobutanoic acid  (cytoplasm)
2. Ketol-acid reductoisomerase, (R)-2,3-Dihydroxy-3-methylbutanoate forming (KARI_23dhmbc), EC 1.1.1.86
   3-Hydroxy-3-methyl-2-oxobutanoic acid + H+ + NADPH => (R)-2,3-Dihydroxy-3-methylbutanoate + NADP+  (cytoplasm)

Glyoxylate Metabolism
1. Glycerate kinase (GLYCK), EC 2.7.1.31
   ATP + (R)-Glycerate => 3-Phospho-D-glycerate + ADP + H+  (cytoplasm)
2. Glyoxalate carboligase (GLXCL), EC 4.1.1.47
   2 Glyoxylate + H+ => 2-Hydroxy-3-oxopropanoate + CO2  (cytoplasm)

UREA CYCLE
1. Urease (UREA), EC 3.5.1.5
   H2O + 2 H+ + Urea CH4N2O => CO2 + 2 Ammonium  (cytoplasm)

Polyamine metabolism
1. Agmatine deiminase, nucleus (AGDInc), EC 3.5.3.12
   Agmatine + H2O + H+ => N-Carbamoylputrescine + Ammonium  (cytoplasm)

Amino Acid Metabolism
1. Phosphoserine:homoserine phosphotransferase (STPT1)
   L-Homoserine + O-Phospho-L-serine => O-Phospho-L-homoserine + L-Serine  (cytoplasm)

Pyridoxine Metabolism
1. Pyridoxal oxidase (PYDXO), EC 1.4.3.5
   2 H2O + Ammonium + 0.5 O2 + Pyridoxal => 2 Hydrogen peroxide + Pyridoxamine  (cytoplasm)

Glycine, serine and threonine metabolism;Lysine biosynthesis
1. Aspartate-semialdehyde dehydrogenase (ASADHc), EC 1.2.1.11
   4-Phospho-L-aspartate + H+ + NADPH => L-Aspartate 4-semialdehyde + NADP+ + Phosphate  (cytoplasm)

Fatty acid synthesis
1. B-ketoacyl synthetase (octadecanoate) (KAS13), EC 2.3.1.41
   Acetyl-CoA + 23 H+ + 8 Malonyl CoA + 16 NADPH => 8 CO2 + 9 CoA + 7 H2O + 16 NADP+ + Octadecanoate (n-C18:0)  (cytoplasm)

Alternate Carbon and Nitrogen source, Dipeptide Metabolism
1. Hydrolysis of Leucylleucine in the small intestine for cellular uptake (LEULEULAPc), EC 3.4.13
   H2O + Leucylleucine => 2 L-Leucine  (cytoplasm)

Amino acid metabolism: Histidine metabolism
1. Histidine degradation to glu l (HISD_c)
   3 H2O + L-Histidine => Formamide + L-Glutamate + Ammonium  (cytoplasm)

Transport, mitochondria
1. Deoxynucleotide carrier (dgtp), mitochondrial (DGTPtmc)
   => DGDP + DGTP + H+  (cytoplasm)

Nucleotides and nucleic acids
1. Uricase (URIC), EC 1.7.3.3
   2 H2O + O2 + Urate => Allantoin + CO2 + Hydrogen peroxide  (cytoplasm)